F3R08 (sirno/niche_expansion_data): Pentose phosphate pathway
Organism: an organism or community that the file does not name
11 reactions and 9 genes.
The model file names no subsystems; reactions are grouped by the subsystem or pathway that their identifiers have in BiGG, VMH, KEGG or MetaCyc, so a group may be only a fragment of its pathway.

reaction | equation | compartment | EC | gene rule | PMID
Glucose 6-phosphate dehydrogenase | D-Glucose 6-phosphate + Nicotinamide adenine dinucleotide phosphate <-> 6-phospho-D-glucono-1,5-lactone + H+ + Nicotinamide adenine dinucleotide phosphate - reduced | cytosol | 1.1.1.49 | SEED_fig_6666666_304738_peg_207 | -
6-phosphogluconolactonase | 6-phospho-D-glucono-1,5-lactone + H2O -> 6-Phospho-D-gluconate + H+ | cytosol | 3.1.1.31 | SEED_fig_6666666_304738_peg_208 | -
6-phosphogluconate dehydratase | 6-Phospho-D-gluconate -> 2-Dehydro-3-deoxy-D-gluconate 6-phosphate + H2O | cytosol | 4.2.1.12 | SEED_fig_6666666_304738_peg_212 | -
2-dehydro-3-deoxy-phosphogluconate aldolase | 2-Dehydro-3-deoxy-D-gluconate 6-phosphate -> Glyceraldehyde 3-phosphate + Pyruvate | cytosol | 4.1.2.55 | SEED_fig_6666666_304738_peg_209 | -
Transaldolase | Glyceraldehyde 3-phosphate + Sedoheptulose 7-phosphate <-> D-Erythrose 4-phosphate + D-Fructose 6-phosphate | cytosol | 2.2.1.2 | SEED_fig_6666666_304738_peg_132 | -
Transketolase | D-Erythrose 4-phosphate + D-Xylulose 5-phosphate <-> D-Fructose 6-phosphate + Glyceraldehyde 3-phosphate | cytosol | 2.2.1.1 | SEED_fig_6666666_304738_peg_2037 | -
Transketolase | Alpha-D-Ribose 5-phosphate + D-Xylulose 5-phosphate <-> Glyceraldehyde 3-phosphate + Sedoheptulose 7-phosphate | cytosol | 2.2.1.1 | SEED_fig_6666666_304738_peg_2037 | -
Glucose 6 phosphate isomerase | D-Glucose 6-phosphate <-> Beta D glucose 6 phosphate | cytosol | 5.3.1.9 | SEED_fig_6666666_304738_peg_2954 | -
Beta-D-Glucose-6-phosphate NADP+ 1-oxoreductase | Nicotinamide adenine dinucleotide phosphate + Beta D glucose 6 phosphate -> 6-phospho-D-glucono-1,5-lactone + H+ + Nicotinamide adenine dinucleotide phosphate - reduced | cytosol | 1.1.1.49 | SEED_fig_6666666_304738_peg_207 | -
Ribose-5-phosphate isomerase | Alpha-D-Ribose 5-phosphate <-> D-Ribulose 5-phosphate | cytosol | 5.3.1.6 | SEED_fig_6666666_304738_peg_1746 | -
Ribulose 5-phosphate 3-epimerase | D-Ribulose 5-phosphate <-> D-Xylulose 5-phosphate | cytosol | 5.1.3.1 | SEED_fig_6666666_304738_peg_1679 | -